SRR9206338.asm1 (Gibbons-Lab/2021_microbiome_course_data): genome-scale metabolic model of an organism or community that the file does not name
File SRR9206338.asm1.xml.gz in the GitHub repository Gibbons-Lab/2021_microbiome_course_data.
Description: This model was built with CarveMe version 1.5.1

The model has 2003 reactions, 1245 metabolites and 520 genes. Metabolites by compartment: cytosol 832, periplasm 215, extracellular space 198.
The model file names no subsystems; reactions are grouped by the subsystem or pathway that their identifiers have in BiGG, VMH, KEGG or MetaCyc, so a group may be only a fragment of its pathway.

Subsystems (reactions, genes):
- Exchange and demand reactions: 191, 0
- Transport, Inner Membrane: 153, 46
- Transport: 104, 55
- Nucleotide Salvage Pathway: 102, 45
- Alternate Carbon Metabolism: 94, 75
- Glycerophospholipid metabolism: 94, 12
- Cofactor and Prosthetic Group Biosynthesis: 90, 77
- PHAs Metabolism: 70, 3
- Transport, Outer Membrane Porin: 66, 2
- Inorganic Ion Transport and Metabolism: 51, 35
- Cell Envelope Biosynthesis: 46, 28
- Nucleotide Metabolism: 46, 18
- Transport, extracellular: 32, 20
- Amino Acid Metabolism: 30, 20
- Glycolysis / Gluconeogenesis: 29, 36
- Purine and Pyrimidine Biosynthesis: 28, 28
- Reactions with no subsystem: 27, 21
- Arginine and proline metabolism: 26, 21
- Murein Recycling: 23, 10
- Methionine Metabolism: 23, 12
- Oxidative Phosphorylation: 23, 26
- Transport, Outer Membrane: 22, 7
- Histidine metabolism: 21, 15
- Pyruvate metabolism: 20, 24
- Valine, leucine, and isoleucine metabolism: 20, 15
- Pyrimidine metabolism: 19, 5
- Tyrosine, Tryptophan, and Phenylalanine Metabolism: 18, 16
- Butanoate metabolism: 17, 12
- Membrane Lipid Metabolism: 16, 9
- Folate Metabolism: 16, 15
- Transport, solvent extrusion: 16, 7
- Threonine and Lysine Metabolism: 16, 21
- Fatty Acid Metabolism: 16, 6
- Cysteine Metabolism: 15, 15
- Cofactor and Prosthetic Group Metabolism: 15, 19
- Glycine and Serine Metabolism: 14, 15
- Amino acids and related molecules: 13, 12
- Citric Acid Cycle: 12, 12
- Pentose phosphate pathway: 12, 10
- Xenobiotic tolerance: 11, 3
- Nucleotides and nucleic acids: 10, 6
- ATP-driven transport: 10, 4
- Starch and sucrose metabolism: 10, 11
- Alanine and Aspartate Metabolism: 9, 10
- Central Metabolism: 8, 12
- Purine metabolism: 8, 5
- Polyprenyl Metabolism: 8, 4
- Glutamate metabolism: 8, 10
- Murein Biosynthesis: 8, 5
- Metabolite Repair: 8, 1
- Lysine biosynthesis: 7, 6
- Glycine, serine and threonine metabolism: 7, 9
- NAD Metabolism: 7, 6
- Lipid Metabolism: 7, 4
- Fructose and mannose metabolism: 6, 4
- Carbohydrates and related molecules: 6, 4
- Folate biosynthesis: 6, 3
- Valine, leucine and isoleucine degradation: 6, 3
- Iron uptake and metabolism: 6, 4
- Lipids: 5, 6
- Fatty Acid Degradation: 5, 6
- Nucleotides: 5, 2
- Transport, ABC system: 5, 5
- Nitrogen metabolism: 5, 4
- Methylglyoxal Metabolism: 5, 7
- Aromatic Compound degradation: 5, 2
- Fatty acid activation: 5, 5
- Anaplerotic Reactions: 5, 5
- Propanoate metabolism: 4, 2
- Selenoamino acid metabolism: 4, 3
- Energy Production and Conversion: 4, 3
- Alginate biosynthesis: 4, 2
- Pyrimidine catabolism: 4, 2
- Heavy Metal Tolerance: 4, 2
- Redox Metabolism: 4, 4
- Galactose metabolism: 4, 3
- Glyoxylate and dicarboxylate metabolism: 4, 4
- Fatty acid synthesis: 4, 6
- Terpenoid backbone biosynthesis: 4, 3
- Xylan Metabolism: 4, 2
- Carbohydrate Metabolism: 3, 2
- Pentose and glucuronate interconversions: 3, 2
- Amino acid metabolism: Valine, Leucine and Isoleucine biosynthesis: 3, 2
- Riboflavin metabolism: 3, 4
- Purine metabolism (De novo): 3, 4
- Sulfur metabolism: 3, 1
- Phenylalanine, tyrosine and tryptophan biosynthesis: 3, 2
- Nicotinate and nicotinamide metabolism: 3, 1
- Secondary transporters: 3, 3
- Alternate Carbon and Nitrogen source, D Amino acids Metabolism: 3, 1
- One carbon pool by folate: 3, 5
- Stickland Reaction: 3, 2
- Channel-type facilitator: 3, 6
- Cell Wall/Membrane/Envelope Metabolism: 3, 3
- TCA cycle: 3, 5
- Pantothenate and CoA biosynthesis: 2, 2
- Transport of unknown mechanism: 2, 0
- beta-Alanine metabolism: 2, 3
- ROS Detoxification: 2, 3
- Energy Metabolism: 2, 3
- Glucan Metabolism: 2, 2
- Mannan Metabolism: 2, 1
- Biomass and maintenance functions: 2, 2
- Gluconeogenesis: 2, 1
- Aminosugar metabolism: 2, 3
- Alternate Carbon: 1, 1
- Urea cycle and metabolism of amino groups: 1, 0
- PHB byosynthesis: 1, 1
- Aminosugars metabolism: 1, 0
- Alternate Carbon, Butanediol Metabolism: 1, 1
- Amino acid metabolism: Cysteine and Methionine metabolism: 1, 1
- IMP Biosynthesis: 1, 2
- Glycerolipid metabolism: 1, 3
- Ubiquinone Biosynthesis: 1, 1
- Cofactor and Prosthetic Group Biosynthesis, Pantothenate and CoA Biosynthesis: 1, 1
- Urea cycle/amino group metabolism: 1, 1
- Cell Envelope Biosynthesis, Cellulose Metabolism: 1, 1
- Other Amino Acid Metabolism: 1, 2
- Other function: 1, 1
- Membrane bioenergetics: 1, 2
- Cholesterol metabolism: 1, 3
- Alternate Carbon, Ascorbate and Aldarate Metabolism: 1, 0
- Putative Transporters: 1, 1
- Glyoxylate Metabolism: 1, 1
- Photorespiration/Glyoxylate Degredation: 1, 1
- Glutathione metabolism: 1, 2
- Teichoic acid biosynthesis: 1, 1
- Sulfite metabolism: 1, 0
- Citrate cycle (TCA cycle): 1, 1
- Fatty acid elongation: 1, 5
- Laminarine Metabolism: 1, 2
- Lysine metabolism: 1, 1
- Cofactor and Prosthetic Group Biosynthesis, Terpenoid backbone biosynthesis: 1, 1
- Inositol phosphate metabolism: 1, 0
- Cofactor biosynthesis: Folate biosynthesis: 1, 2
- Other: 1, 0
- Nitrite metabolism: 1, 1
- Ubiquinone and other terpenoid-quinone biosynthesis: 1, 0
- Vitamin B6 metabolism: 1, 0
- Aromatic Compounds Degradation, Phenylacetyl CoA Catabolom: 1, 0
- Vitamins and Cofactor Biosynthesis: 1, 1
- CoA Biosynthesis: 1, 1
- Translation: 1, 1
- PEP-dependent transporter: 1, 1
- Glycogen and sucrose metabolism: 1, 1
- Thiamine metabolism: 1, 0
- Tryptophan metabolism: 1, 2
- Peptidoglycan Metabolism: 1, 1

Biomass reaction Biomass reaction: 0.000223 10-Formyltetrahydrofolate + 0.513689 L-Alanine + 0.000223 S-Adenosyl-L-methionine + 0.295792 L-Arginine + 0.241055 L-Asparagine + 0.241055 L-Aspartate + 54.1248 ATP + 0.005205 Calcium + 0.005205 Chloride + 0.000576 Coenzyme A + 0.0001 Co2+ + 0.133508 CTP + 0.000709 Copper + 0.09158 L-Cysteine + 0.026166 DATP + 0.027017 DCTP + 0.027017 DGTP + 0.026166 DTTP + 0.000223 Flavin adenine dinucleotide oxidized + 0.006715 Fe2+ + 0.007808 Iron (Fe3+) + 0.26316 L-Glutamine + 0.26316 L-Glutamate + 0.612638 Glycine + 0.215096 GTP + 48.6015 H2O + 0.094738 L-Histidine + 0.290529 L-Isoleucine + 0.195193 Potassium + 0.450531 L-Leucine + 0.343161 L-Lysine + 0.153686 L-Methionine + 0.008675 Magnesium + 0.000223 5,10-Methylenetetrahydrofolate + 0.000691 Manganese + 0.0001 Menaquinol 8 + 0.001831 Nicotinamide adenine dinucleotide + 0.000447 Nicotinamide adenine dinucleotide phosphate + 0.185265 L-Phenylalanine + 0.221055 L-Proline + 0.000223 Pyridoxal 5'-phosphate + 0.000223 Riboflavin C17H20N4O6 + 0.215792 L-Serine + 0.004338 Sulfate + 0.000223 5,6,7,8-Tetrahydrofolate + 0.000223 Thiamine diphosphate + 0.253687 L-Threonine + 0.056843 L-Tryptophan + 0.137896 L-Tyrosine + 0.1 Undecaprenyl-diphospho-N-acetylmuramoyl-(N-acetylglucosamine)-L-ala-D-glu-meso-2,6-diaminopimeloyl-D-ala-D-ala + 0.144104 UTP + 0.423162 L-Valine + 0.000341 Zinc => 53.95 ADP + 53.95 H+ + 53.9457 Phosphate + 0.773903 Diphosphate